One subsystem of Generated by homology with MetaCyc database (JunGeng/Microbiota-D3), a genome-scale metabolic model of Odoribacter splanchnicus DSM 20712: 3 reactions and 4 genes.

reaction | equation | compartment | EC | gene rule | PMID
undecaprenyl-phosphate N-acetylglucosaminyl 1-phosphate transferase;UDP-N-acetylglucosaminemdashundecaprenyl-phosphate N-acetylglucosaminephosphotransferase | di-trans,octa-cis-undecaprenyl phosphate + UDP-N-acetyl-alpha-D-glucosamine → N-acetyl-alpha-D-glucosaminyldiphospho-ditrans,octacis-undecaprenol + UMP | system | 2.7.8.33 | CKW01_RS04695 [WP_013611232.1] | -
ribitol-5-phosphate cytidylyltransferase;D-ribitol-5-phosphate cytidylyltransferase | D-ribitol 5-phosphate + CTP + H+ → CDP-ribitol + diphosphate | system | 2.7.7.40 | WP_118103707.1 | -
UDP-N-acetylglucosamine 2-epimerase;UDP-N-acetyl glucosamine 2-epimerase | UDP-N-acetyl-alpha-D-glucosamine ⇌ UDP-N-acetyl-alpha-D-mannosamine | system | 5.1.3.14 | wecB [WP_013612676.1] or wecB [WP_041557520.1] or WP_083813718.1 | -

Genes: CKW01_RS04695, WP_118103707.1, wecB, WP_083813718.1

Subsystem: poly(ribitol phosphate) wall teichoic acid biosynthesis II (S. aureus)